modelSCE_Insulin (edkerk/pcSecYeastSpecies): Reactions with no subsystem (part 4 of 132)
Organism: Saccharomyces cerevisiae S288C
21258 reactions and 874 genes.

655. glutathione peridoxase (r_0483_6_fwd)
   hydrogen peroxide + 2 glutathione → 2 H2O + glutathione disulfide  (cytoplasm)
   Genes: GPX1 [YKL026C]

656. glutathione peridoxase (r_0483_2_rvs)
   2 H2O + glutathione disulfide → hydrogen peroxide + 2 glutathione  (cytoplasm)
   Genes: GPX2 [YBR244W] Closed in the default model.

657. (5-glutamyl)-peptide:amino-acid 5-glutamyltransferase (r_4171)
   H2O + glutathione → L-glutamate + L-cysteinylglycine  (cytoplasm)
   Genes: DUG2 [YBR281C] and DUG3 [YNL191W]

658. Glutathione-specific gamma-glutamylcyclotransferase (Gamma-GCG) (EC 4.3.2.-) (r_4188)
   glutathione → L-cysteinylglycine + 5-oxo-L-proline  (cytoplasm)
   Genes: GCG1 [YER163C]

659. 5-oxo-L-proline amidohydrolase (ATP-hydrolysing) (r_4205)
   2 H2O + ATP + 5-oxo-L-proline → H+ + phosphate + L-glutamate + ADP  (cytoplasm)
   Genes: OXP1 [YKL215C]

660. Glutathione S-transferase 1 (EC 2.5.1.18) (GST-I) (r_4200_1_fwd)
   glutathione + RX → HX + R-S-glutathione  (cytoplasm)
   Genes: GTO3 [YMR251W]

661. Glutathione S-transferase 1 (EC 2.5.1.18) (GST-I) (r_4200_1_rvs)
   HX + R-S-glutathione → glutathione + RX  (cytoplasm)
   Genes: GTO3 [YMR251W]

662. Glutathione S-transferase 1 (EC 2.5.1.18) (GST-I) (r_4200_2_fwd)
   glutathione + RX → HX + R-S-glutathione  (cytoplasm)
   Genes: ECM4 [YKR076W]

663. Glutathione S-transferase 1 (EC 2.5.1.18) (GST-I) (r_4200_2_rvs)
   HX + R-S-glutathione → glutathione + RX  (cytoplasm)
   Genes: ECM4 [YKR076W]

664. glutathione:dehydroascorbate oxidoreductase (r_4208_fwd)
   2 glutathione + dehydroascorbate → glutathione disulfide + ascorbate  (cytoplasm)
   Genes: ECM4 [YKR076W]

665. glutathione peridoxase (r_0483_3_rvs)
   2 H2O + glutathione disulfide → hydrogen peroxide + 2 glutathione  (cytoplasm)
   Genes: GRX1 [YCL035C] Closed in the default model.

666. glutathione peridoxase (r_0483_4_rvs)
   2 H2O + glutathione disulfide → hydrogen peroxide + 2 glutathione  (cytoplasm)
   Genes: GRX2 [YDR513W] Closed in the default model.

667. glutathione peridoxase (r_0483_5_rvs)
   2 H2O + glutathione disulfide → hydrogen peroxide + 2 glutathione  (cytoplasm)
   Genes: HYR1 [YIR037W] Closed in the default model.

668. glutathione peridoxase (r_0483_6_rvs)
   2 H2O + glutathione disulfide → hydrogen peroxide + 2 glutathione  (cytoplasm)
   Genes: GPX1 [YKL026C] Closed in the default model.

669. glutathione:dehydroascorbate oxidoreductase (r_4208_rvs)
   glutathione disulfide + ascorbate → 2 glutathione + dehydroascorbate  (cytoplasm)
   Genes: ECM4 [YKR076W]

670. carbamoyl-phosphate synthase (glutamine-hydrolysing) (r_0250)
   H2O + L-glutamine + 2 ATP + bicarbonate → 2 H+ + phosphate + L-glutamate + 2 ADP + carbamoyl phosphate  (cytoplasm)
   Genes: URA2 [YJL130C] and CPA2 [YJR109C] and CPA1 [YOR303W]

671. aspartate carbamoyltransferase (r_0214)
   L-aspartate + carbamoyl phosphate → H+ + phosphate + N-carbamoyl-L-aspartate  (cytoplasm)
   Genes: URA2 [YJL130C]

672. dihydroorotase (r_0349_rvs)
   H+ + N-carbamoyl-L-aspartate → H2O + (S)-dihydroorotate  (cytoplasm)
   Genes: URA4 [YLR420W]

673. dihydroorotase (r_0349_fwd)
   H2O + (S)-dihydroorotate → H+ + N-carbamoyl-L-aspartate  (cytoplasm)
   Genes: URA4 [YLR420W]

674. CTP synthase (glutamine) (r_0306_1)
   H2O + L-glutamine + ATP + UTP → 2 H+ + phosphate + L-glutamate + ADP + CTP  (cytoplasm)
   Genes: URA7 [YBL039C]

675. CTP synthase (glutamine) (r_0306_2)
   H2O + L-glutamine + ATP + UTP → 2 H+ + phosphate + L-glutamate + ADP + CTP  (cytoplasm)
   Genes: URA8 [YJR103W]

676. glutaminase (r_0475_1)
   H2O + L-glutamine → ammonium + L-glutamate  (cytoplasm)
   Genes: SNO3 [YFL060C]

677. glutaminase (r_0475_2)
   H2O + L-glutamine → ammonium + L-glutamate  (cytoplasm)
   Genes: SNO2 [YNL334C]

678. phosphoribosylpyrophosphate amidotransferase (r_0915)
   H2O + L-glutamine + PRPP → L-glutamate + diphosphate + 5-phosphoribosylamine  (cytoplasm)
   Genes: ADE4 [YMR300C]

679. phosphoribosylglycinamidine synthetase (r_0914)
   ATP + L-glycine + 5-phosphoribosylamine → H+ + phosphate + ADP + 5-phospho-ribosyl-glycineamide  (cytoplasm)
   Genes: ADE57 [YGL234W]

680. nicotinate-nucleotide adenylyltransferase (r_0785_2)
   H+ + ATP + nicotinic acid D-ribonucleotide → diphosphate + deamido-NAD(+)  (cytoplasm)
   Genes: NMA1 [YLR328W]

681. nicotinate-nucleotide diphosphorylase (carboxylating) (r_0786)
   2 H+ + PRPP + quinolinate → CO2 + diphosphate + nicotinic acid D-ribonucleotide  (cytoplasm)
   Genes: BNA6 [YFR047C]

682. xanthine phosphoribosyltransferase (r_1091)
   PRPP + 9H-xanthine → diphosphate + xanthosine-5-phosphate  (cytoplasm)
   Genes: XPT1 [YJR133W]

683. phosphoribosylpyrophosphate synthetase (r_0916_3)
   ATP + ribose-5-phosphate → H+ + AMP + PRPP  (cytoplasm)
   Genes: PRS1 [YKL181W] and PRS4 [YBL068W]

684. phosphoribosylpyrophosphate synthetase (r_0916_4)
   ATP + ribose-5-phosphate → H+ + AMP + PRPP  (cytoplasm)
   Genes: PRS2 [YER099C] and PRS5 [YOL061W]

685. phosphoribosylpyrophosphate synthetase (r_0916_5)
   ATP + ribose-5-phosphate → H+ + AMP + PRPP  (cytoplasm)
   Genes: PRS4 [YBL068W] and PRS5 [YOL061W]

686. ribose-5-phosphate isomerase (r_0982_rvs)
   ribose-5-phosphate → D-ribulose 5-phosphate  (cytoplasm)
   Genes: RKI1 [YOR095C]

687. yUMP synthetase (r_1095_2_fwd)
   uracil + ribose-5-phosphate → H2O + pseudouridine 5'-phosphate  (cytoplasm)
   Genes: PUS2 [YGL063W]

688. yUMP synthetase (r_1095_2_rvs)
   H2O + pseudouridine 5'-phosphate → uracil + ribose-5-phosphate  (cytoplasm)
   Genes: PUS2 [YGL063W]

689. yUMP synthetase (r_1095_3_fwd)
   uracil + ribose-5-phosphate → H2O + pseudouridine 5'-phosphate  (cytoplasm)
   Genes: PUS4 [YNL292W]

690. yUMP synthetase (r_1095_3_rvs)
   H2O + pseudouridine 5'-phosphate → uracil + ribose-5-phosphate  (cytoplasm)
   Genes: PUS4 [YNL292W]

691. yUMP synthetase (r_1095_4_fwd)
   uracil + ribose-5-phosphate → H2O + pseudouridine 5'-phosphate  (cytoplasm)
   Genes: PUS1 [YPL212C]

692. yUMP synthetase (r_1095_4_rvs)
   H2O + pseudouridine 5'-phosphate → uracil + ribose-5-phosphate  (cytoplasm)
   Genes: PUS1 [YPL212C]

693. uridine hydrolase (r_4045)
   H2O + uridine → uracil + D-ribose  (cytoplasm)
   Genes: URH1 [YDR400W]

694. ribokinase (r_0969)
   ATP + D-ribose → H+ + ADP + ribose-5-phosphate  (cytoplasm)
   Genes: RBK1 [YCR036W]

695. UDP-GlcNAc transferase (r_4674)
   UDP-N-acetyl-alpha-D-glucosamine + N-acetyl-D-diglucosaminyldiphosphodolichol → UDP + N,N-diacetylchitobiosyldiphosphodolichol  (cytoplasm)
   Genes: ALG14 [YBR070C] and ALG13 [YGL047W]

696. Mannosyltransferase (r_4675)
   GDP-alpha-D-mannose + N,N-diacetylchitobiosyldiphosphodolichol → GDP + alpha-D-mannosyldiacetylchitobiosyldiphosphodolichol  (cytoplasm)
   Genes: ALG1 [YBR110W]

697. alpha-1,3-mannosyltransferase (r_4676)
   GDP-alpha-D-mannose + alpha-D-mannosyldiacetylchitobiosyldiphosphodolichol → GDP + Mannose(2)GlucoseNAc(2)-PP-dolichol  (cytoplasm)
   Genes: ALG2 [YGL065C]

698. alpha-1,6-mannosyltransferase (r_4677)
   GDP-alpha-D-mannose + Mannose(2)GlucoseNAc(2)-PP-dolichol → GDP + Mannose(3)GlucoseNAc(2)-PP-dolichol  (cytoplasm)
   Genes: ALG2 [YGL065C]

699. alpha-1,2-mannosyltransferase (r_4678)
   GDP-alpha-D-mannose + Mannose(3)GlucoseNAc(2)-PP-dolichol → GDP + Mannose(4)GlucoseNAc(2)-PP-dolichol  (cytoplasm)
   Genes: ALG11 [YNL048W]

700. alpha-1,2-mannosyltransferase (r_4679)
   GDP-alpha-D-mannose + Mannose(4)GlucoseNAc(2)-PP-dolichol → GDP + Mannose(5)GlucoseNAc(2)-PP-dolichol  (cytoplasm)
   Genes: ALG11 [YNL048W]

701. UDPglucose:dolichyl-phosphate beta-D-glucosyltransferase (r_4686)
   UDP-D-glucose + dolichyl phosphate → UDP + dolichyl beta-D-glucosyl phosphate  (cytoplasm)
   Genes: ALG5 [YPL227C]

702. dehydrodolichyl diphosphate synthase (r_4669_2)
   13 isopentenyl diphosphate + farnesyl diphosphate → 13 diphosphate + Dehydrodolichol diphosphate  (cytoplasm)
   Genes: RER2 [YBR002C]

703. isopentenyl-diphosphate D-isomerase (r_0667_fwd)
   isopentenyl diphosphate → prenyl diphosphate(3-)  (cytoplasm)
   Genes: IDI1 [YPL117C]

704. isopentenyl-diphosphate D-isomerase (r_0667_rvs)
   prenyl diphosphate(3-) → isopentenyl diphosphate  (cytoplasm)
   Genes: IDI1 [YPL117C]

705. mevalonate kinase (gtp) (r_0737)
   GTP + (R)-mevalonate → H+ + GDP + (R)-5-phosphomevalonic acid  (cytoplasm)
   Genes: ERG12 [YMR208W]

706. mevalonate kinase (UTP) (r_0738)
   UTP + (R)-mevalonate → H+ + UDP + (R)-5-phosphomevalonic acid  (cytoplasm)
   Genes: ERG12 [YMR208W]

707. hydroxymethylglutaryl CoA reductase (r_0558_2)
   2 H+ + 2 NADPH + 3-hydroxy-3-methylglutaryl-CoA → 2 NADP(+) + CoA + (R)-mevalonate  (cytoplasm)
   Genes: HMG1 [YML075C]

708. malate synthase (r_0716_1)
   H2O + acetyl-CoA + glyoxylate → H+ + CoA + (S)-malate  (cytoplasm)
   Genes: DAL7 [YIR031C]

709. malate synthase (r_0716_2)
   H2O + acetyl-CoA + glyoxylate → H+ + CoA + (S)-malate  (cytoplasm)
   Genes: MLS1 [YNL117W]

710. serine O-acetyltransferase (r_0992_1)
   acetyl-CoA + L-serine → CoA + O-acetyl-L-serine  (cytoplasm)
   Genes: NAT1 [YDL040C] and NAT2 [YGR147C] and ARD1 [YHR013C]

711. serine O-acetyltransferase (r_0992_2)
   acetyl-CoA + L-serine → CoA + O-acetyl-L-serine  (cytoplasm)
   Genes: NAT1 [YDL040C] and NAT2 [YGR147C]

712. diamine transaminase (r_1739)
   acetyl-CoA + spermine → H+ + CoA + N(1)-acetylspermine  (cytoplasm)
   Genes: PAA1 [YDR071C]

713. poylamine oxidase (r_0936)
   H2O + oxygen + N(1)-acetylspermine → 3-aminopropanal + hydrogen peroxide + N(1)-acetylspermidine  (cytoplasm)
   Genes: FMS1 [YMR020W]

714. aldehyde dehydrogenase (3-aminopropanal, NAD) (r_0172_1)
   NAD + H2O + 3-aminopropanal → 2 H+ + NADH + beta-alanine  (cytoplasm)
   Genes: HFD1 [YMR110C]

715. aldehyde dehydrogenase (3-aminopropanal, NAD) (r_0172_2)
   NAD + H2O + 3-aminopropanal → 2 H+ + NADH + beta-alanine  (cytoplasm)
   Genes: ALD3 [YMR169C]

716. aldehyde dehydrogenase (3-aminopropanal, NAD) (r_0172_3)
   NAD + H2O + 3-aminopropanal → 2 H+ + NADH + beta-alanine  (cytoplasm)
   Genes: ALD2 [YMR170C]

717. polyamine oxidase (r_0929)
   H2O + oxygen + N(1)-acetylspermidine → 3-aminopropanal + hydrogen peroxide + N-acetylputrescine  (cytoplasm)
   Genes: FMS1 [YMR020W]

718. spermidine acetyltransferase (r_2050)
   acetyl-CoA + spermidine → H+ + CoA + N(1)-acetylspermidine  (cytoplasm)

719. fatty-acyl-CoA synthase (n-C18:0CoA) (r_2141)
   24 H+ + 16 NADPH + acetyl-CoA + 8 malonyl-CoA → 8 H2O + 16 NADP(+) + 8 CoA + 8 CO2 + stearoyl-CoA  (cytoplasm)
   Genes: FAS1 [YKL182W] and FAS2 [YPL231W]

720. D-amino-acid N-acetyltransferase HPA3 (DNT) (EC 2.3.1.36) (EC 2.3.1.48) (Histone and other protein acetyltransferase 3) (r_4340_fwd)
   acetyl-CoA + [protein]-L-lysine → H+ + CoA + [protein]-N(6)-acetyl-L-lysine  (cytoplasm)
   Genes: HPA3 [YEL066W]

721. D-amino-acid N-acetyltransferase HPA3 (DNT) (EC 2.3.1.36) (EC 2.3.1.48) (Histone and other protein acetyltransferase 3) (r_4340_rvs)
   H+ + CoA + [protein]-N(6)-acetyl-L-lysine → acetyl-CoA + [protein]-L-lysine  (cytoplasm)
   Genes: HPA3 [YEL066W]

722. Amino-Acid N-Acetyltransferase (r_4380)
   H+ + CoA + N-acetyl-L-cysteine ⇌ acetyl-CoA + L-cysteine  (cytoplasm)

723. thiazole phosphate synthesis (xylulose 5-phosphate) (r_2071)
   H+ + L-glycine + L-cysteine + O-acetyl-L-homoserine + D-xylulose 5-phosphate → pyruvate + 3 H2O + ammonium + CO2 + gamma-aminobutyrate + acetate + 4-methyl-5-(2-phosphonooxyethyl)thiazole  (cytoplasm)

724. tyrosine transaminase (r_2119_rvs)
   pyruvate + L-tyrosine → L-alanine + 3-(4-hydroxyphenyl)pyruvate  (cytoplasm)
   Genes: ARO9 [YHR137W]

725. 4-Hydroxyphenylpyruvate:oxygen oxidoreductase (hydroxylating,decarboxylating) (r_4485)
   oxygen + 3-(4-hydroxyphenyl)pyruvate → CO2 + homogentisate  (cytoplasm)

726. Homogentisate:oxygen 1,2-oxidoreductase (decyclizing) (r_4486)
   oxygen + homogentisate → H+ + 4-maleylacetoacetate  (cytoplasm)

727. 4-Maleylacetoacetate cis-trans-isomerase (r_4487)
   4-maleylacetoacetate → 4-fumarylacetoacetate  (cytoplasm)

728. 4-fumarylacetoacetate fumarylhydrolase (r_4488)
   H2O + 4-fumarylacetoacetate → H+ + fumarate + acetoacetate  (cytoplasm)

729. Acetoacetate:CoA ligase (AMP-forming) (r_4396)
   CoA + ATP + acetoacetate → AMP + acetoacetyl-CoA + diphosphate  (cytoplasm)

730. 4-hydroxy-4-methyl-2-oxoglutarate pyruvate-lyase (pyruvate-forming) (r_4184_rvs)
   2 pyruvate → 4-hydroxy-4-methyl-2-oxoglutarate  (cytoplasm)
   Genes: YER010C

731. 4-hydroxy-4-methyl-2-oxoglutarate pyruvate-lyase (pyruvate-forming) (r_4184_fwd)
   4-hydroxy-4-methyl-2-oxoglutarate → 2 pyruvate  (cytoplasm)
   Genes: YER010C

732. D-serine ammonia-lyase (r_4248_rvs)
   pyruvate + ammonium → D-Serine  (cytoplasm)
   Genes: DSD1 [YGL196W]

733. D-serine ammonia-lyase (r_4248_fwd)
   D-Serine → pyruvate + ammonium  (cytoplasm)
   Genes: DSD1 [YGL196W]

734. pyruvate:pyruvate acetaldehydetransferase (decarboxylating); (S)-2-acetolactate pyruvate-lyase (carboxylating) (r_4579)
   2 pyruvate + H+ → CO2 + (2S)-2-acetolactate  (cytoplasm)

735. D-O-Phosphoserine phosphohydrolase (r_4407)
   H2O + O-phosphonatooxy-D-serine(2-) ⇌ phosphate + D-Serine  (cytoplasm)

736. L-cysteinylglycine dipeptidase (r_4214_rvs)
   L-glycine + L-cysteine → H2O + L-cysteinylglycine  (cytoplasm)
   Genes: DUG1 [YFR044C]

737. phosphoglucosamine mutase (r_0890_rvs)
   alpha-D-glucosamine 6-phosphate → alpha-D-glucosamine 1-phosphate  (cytoplasm)
   Genes: PCM1 [YEL058W]

738. phosphoglucosamine mutase (r_0890_fwd)
   alpha-D-glucosamine 1-phosphate → alpha-D-glucosamine 6-phosphate  (cytoplasm)
   Genes: PCM1 [YEL058W]

739. phosphoacetylglucosamine mutase (r_0882_fwd)
   N-acetyl-D-glucosamine 6-phosphate → N-acetyl-alpha-D-glucosamine 1-phosphate  (cytoplasm)
   Genes: PCM1 [YEL058W]

740. phosphoacetylglucosamine mutase (r_0882_rvs)
   N-acetyl-alpha-D-glucosamine 1-phosphate → N-acetyl-D-glucosamine 6-phosphate  (cytoplasm)
   Genes: PCM1 [YEL058W]

741. UDP-N-acetylglucosamine diphosphorylase (r_1069_fwd)
   H+ + UTP + N-acetyl-alpha-D-glucosamine 1-phosphate → diphosphate + UDP-N-acetyl-alpha-D-glucosamine  (cytoplasm)
   Genes: QRI1 [YDL103C]

742. chitin synthase (r_0272_1)
   UDP-N-acetyl-alpha-D-glucosamine → H+ + UDP + chitin  (cytoplasm)
   Genes: CHS3 [YBR023C]

743. [1,4-(N-Acetyl-beta-D-glucosaminyl)]n glycanohydrolase (r_4331_1_fwd)
   H2O + chitin → N-Acetyl-D-glucosamine  (cytoplasm)
   Genes: CTS2 [YDR371W]

744. [1,4-(N-Acetyl-beta-D-glucosaminyl)]n glycanohydrolase (r_4331_1_rvs)
   N-Acetyl-D-glucosamine → H2O + chitin  (cytoplasm)
   Genes: CTS2 [YDR371W]

745. [1,4-(N-Acetyl-beta-D-glucosaminyl)]n glycanohydrolase (r_4331_2_fwd)
   H2O + chitin → N-Acetyl-D-glucosamine  (cytoplasm)
   Genes: CTS1 [YLR286C]

746. [1,4-(N-Acetyl-beta-D-glucosaminyl)]n glycanohydrolase (r_4331_2_rvs)
   N-Acetyl-D-glucosamine → H2O + chitin  (cytoplasm)
   Genes: CTS1 [YLR286C]

747. chitin synthase (r_0272_2)
   UDP-N-acetyl-alpha-D-glucosamine → H+ + UDP + chitin  (cytoplasm)
   Genes: CHS2 [YBR038W]

748. chitin synthase (r_0272_3)
   UDP-N-acetyl-alpha-D-glucosamine → H+ + UDP + chitin  (cytoplasm)
   Genes: CHS1 [YNL192W]

749. UDP-N-acetylglucosamine diphosphorylase (r_1069_rvs)
   diphosphate + UDP-N-acetyl-alpha-D-glucosamine → H+ + UTP + N-acetyl-alpha-D-glucosamine 1-phosphate  (cytoplasm)
   Genes: QRI1 [YDL103C]

750. CTP synthase (NH3) (r_0307_1)
   ammonium + ATP + UTP → 2 H+ + phosphate + ADP + CTP  (cytoplasm)
   Genes: URA7 [YBL039C]

751. CTP synthase (NH3) (r_0307_2)
   ammonium + ATP + UTP → 2 H+ + phosphate + ADP + CTP  (cytoplasm)
   Genes: URA8 [YJR103W]

752. galactose-1-phosphate uridylyltransferase (r_0459)
   H+ + UTP + alpha-D-galactose 1-phosphate → diphosphate + UDP-D-galactose  (cytoplasm)
   Genes: GAL7 [YBR018C]

753. UDPglucose 4-epimerase (r_1070_rvs)
   UDP-D-galactose → UDP-D-glucose  (cytoplasm)
   Genes: GAL10 [YBR019C]

754. glycogen (starch) synthase (r_0510_1)
   UDP-D-glucose + H2O → H+ + UDP + glycogen  (cytoplasm)
   Genes: GSY1 [YFR015C] and GLG2 [YJL137C]

755. glucan 1,4-alpha-glucosidase (r_0463)
   H2O + glycogen → D-glucose  (cytoplasm)
   Genes: GDB1 [YPR184W]

756. hexokinase (D-glucose:ATP) (r_0534_2)
   ATP + D-glucose → H+ + ADP + D-glucose 6-phosphate  (cytoplasm)
   Genes: GLK1 [YCL040W]

757. glucose-6-phosphate isomerase (r_0467_fwd)
   D-glucose 6-phosphate → D-fructose 6-phosphate  (cytoplasm)
   Genes: PGI1 [YBR196C]

758. mannose-6-phosphate isomerase (r_0723_rvs)
   D-fructose 6-phosphate → D-mannose 6-phosphate  (cytoplasm)
   Genes: PMI40 [YER003C]

759. mannose-6-phosphate isomerase (r_0723_fwd)
   D-mannose 6-phosphate → D-fructose 6-phosphate  (cytoplasm)
   Genes: PMI40 [YER003C]

760. phosphofructokinase (r_0886_1)
   ATP + D-fructose 6-phosphate → H+ + ADP + D-fructose 1,6-bisphosphate  (cytoplasm)
   Genes: PFK2 [YMR205C] Closed in the default model.

761. fructose-bisphosphate aldolase (r_0450_fwd)
   D-fructose 1,6-bisphosphate → dihydroxyacetone phosphate + glyceraldehyde 3-phosphate  (cytoplasm)
   Genes: FBA1 [YKL060C]

762. phosphofructokinase (r_0886_2)
   ATP + D-fructose 6-phosphate → H+ + ADP + D-fructose 1,6-bisphosphate  (cytoplasm)
   Genes: PFK1 [YGR240C] and PFK2 [YMR205C]

763. D-tagatose 6-phosphate 4-epimerase (r_4394)
   D-tagatofuranose 6-phosphate ⇌ D-fructose 6-phosphate  (cytoplasm)

764. phosphomannomutase (r_0902_rvs)
   D-mannose 6-phosphate → D-mannose 1-phosphate  (cytoplasm)
   Genes: SEC53 [YFL045C]

765. mannose-1-phosphate guanylyltransferase (r_0722)
   H+ + GTP + D-mannose 1-phosphate → diphosphate + GDP-alpha-D-mannose  (cytoplasm)
   Genes: PSA1 [YDL055C]

766. beta-1,4 mannosyltransferase (r_0228)
   GDP-alpha-D-mannose + N,N'-diacetylchitobiosyldiphosphodolichol → GDP + beta-D-mannosyldiacetylchitobiosyldiphosphodolichol  (cytoplasm)
   Genes: ALG1 [YBR110W]

767. phosphomannomutase (r_0902_fwd)
   D-mannose 1-phosphate → D-mannose 6-phosphate  (cytoplasm)
   Genes: SEC53 [YFL045C]

768. myo-inositol-1-phosphate synthase (r_0758)
   D-glucose 6-phosphate → 1D-myo-inositol 1-phosphate  (cytoplasm)
   Genes: INO1 [YJL153C]

769. myo-inositol 1-phosphatase (r_0757_1)
   H2O + 1D-myo-inositol 1-phosphate → phosphate + myo-inositol  (cytoplasm)
   Genes: INM2 [YDR287W]

770. myo-inositol 1-phosphatase (r_0757_2)
   H2O + 1D-myo-inositol 1-phosphate → phosphate + myo-inositol  (cytoplasm)
   Genes: INM1 [YHR046C]

771. phosphoglucomutase (r_0888_1_fwd)
   D-glucose 6-phosphate → D-glucose 1-phosphate  (cytoplasm)
   Genes: PGM2 [YMR105C]

772. phosphoglucomutase (r_0888_1_rvs)
   D-glucose 1-phosphate → D-glucose 6-phosphate  (cytoplasm)
   Genes: PGM2 [YMR105C]

773. phosphoglucomutase (r_0888_2_fwd)
   D-glucose 6-phosphate → D-glucose 1-phosphate  (cytoplasm)
   Genes: PGM1 [YKL127W]

774. phosphoglucomutase (r_0888_2_rvs)
   D-glucose 1-phosphate → D-glucose 6-phosphate  (cytoplasm)
   Genes: PGM1 [YKL127W]

775. UDPglucose--hexose-1-phosphate uridylyltransferase (r_1071_rvs)
   UDP-D-galactose + D-glucose 1-phosphate → UDP-D-glucose + alpha-D-galactose 1-phosphate  (cytoplasm)
   Genes: GAL7 [YBR018C]

776. UDPglucose--hexose-1-phosphate uridylyltransferase (r_1071_fwd)
   UDP-D-glucose + alpha-D-galactose 1-phosphate → UDP-D-galactose + D-glucose 1-phosphate  (cytoplasm)
   Genes: GAL7 [YBR018C]

777. UTP-glucose-1-phosphate uridylyltransferase (r_1084_1_fwd)
   H+ + UTP + D-glucose 1-phosphate → UDP-D-glucose + diphosphate  (cytoplasm)
   Genes: YHL012W

778. glycogen (starch) synthase (r_0510_2)
   UDP-D-glucose + H2O → H+ + UDP + glycogen  (cytoplasm)
   Genes: GSY1 [YFR015C] and GLG1 [YKR058W]

779. glycogen phosphorylase (r_0511)
   phosphate + glycogen → D-glucose 1-phosphate  (cytoplasm)
   Genes: GPH1 [YPR160W]

780. UTP-glucose-1-phosphate uridylyltransferase (r_1084_2_fwd)
   H+ + UTP + D-glucose 1-phosphate → UDP-D-glucose + diphosphate  (cytoplasm)
   Genes: UGP1 [YKL035W]

781. glycogen (starch) synthase (r_0510_3)
   UDP-D-glucose + H2O → H+ + UDP + glycogen  (cytoplasm)
   Genes: GLG2 [YJL137C] and GSY2 [YLR258W]

782. glycogen (starch) synthase (r_0510_4)
   UDP-D-glucose + H2O → H+ + UDP + glycogen  (cytoplasm)
   Genes: GLG1 [YKR058W] and GSY2 [YLR258W]

783. UDP-glucose:ergosterol glucosyltransferase (r_1068)
   UDP-D-glucose + ergosterol → H+ + UDP + ergosterol 3-beta-D-glucoside  (cytoplasm)
   Genes: ATG26 [YLR189C]

784. UDPglucose 4-epimerase (r_1070_fwd)
   UDP-D-glucose → UDP-D-galactose  (cytoplasm)
   Genes: GAL10 [YBR019C]

785. UTP-glucose-1-phosphate uridylyltransferase (r_1084_1_rvs)
   UDP-D-glucose + diphosphate → H+ + UTP + D-glucose 1-phosphate  (cytoplasm)
   Genes: YHL012W

786. nucleoside triphosphatase (r_0805)
   H2O + UTP → H+ + UDP + phosphate  (cytoplasm)
   Genes: YND1 [YER005W]

787. UTP-glucose-1-phosphate uridylyltransferase (r_1084_2_rvs)
   UDP-D-glucose + diphosphate → H+ + UTP + D-glucose 1-phosphate  (cytoplasm)
   Genes: UGP1 [YKL035W]

788. hexokinase (D-glucose:ATP) (r_0534_3)
   ATP + D-glucose → H+ + ADP + D-glucose 6-phosphate  (cytoplasm)
   Genes: HXK1 [YFR053C]

789. hexokinase (D-glucose:ATP) (r_0534_4)
   ATP + D-glucose → H+ + ADP + D-glucose 6-phosphate  (cytoplasm)
   Genes: HXK2 [YGL253W]

790. ATP:D-glucose 6-phosphotransferase (r_4235)
   ATP + D-glucose → ADP + D-glucose 6-phosphate  (cytoplasm)
   Genes: EMI2 [YDR516C] Closed in the default model.

791. sucrose glucohydrolase (r_4317_rvs)
   D-glucose + D-fructose → H2O + sucrose  (cytoplasm)
   Genes: IMA2 [YOL157C]

792. sucrose glucohydrolase (r_4317_fwd)
   H2O + sucrose → D-glucose + D-fructose  (cytoplasm)
   Genes: IMA2 [YOL157C]

793. hexokinase (D-fructose:ATP) (r_0533_1)
   ATP + D-fructose → H+ + ADP + D-fructose 6-phosphate  (cytoplasm)
   Genes: NGK1 [YLR446W]

794. hexokinase (D-fructose:ATP) (r_0533_2)
   ATP + D-fructose → H+ + ADP + D-fructose 6-phosphate  (cytoplasm)
   Genes: HXK1 [YFR053C]

795. hexokinase (D-fructose:ATP) (r_0533_3)
   ATP + D-fructose → H+ + ADP + D-fructose 6-phosphate  (cytoplasm)
   Genes: HXK2 [YGL253W]

796. D-Mannitol:NAD+ 2-oxidoreductase (r_4183_1_rvs)
   H+ + NADH + D-fructose → NAD + Mannitol  (cytoplasm)
   Genes: DSF1 [YEL070W]

797. D-Mannitol:NAD+ 2-oxidoreductase (r_4183_1_fwd)
   NAD + Mannitol → H+ + NADH + D-fructose  (cytoplasm)
   Genes: DSF1 [YEL070W]

798. D-Mannitol:NAD+ 2-oxidoreductase (r_4183_2_rvs)
   H+ + NADH + D-fructose → NAD + Mannitol  (cytoplasm)
   Genes: MAN2 [YNR073C]

799. D-Mannitol:NAD+ 2-oxidoreductase (r_4183_2_fwd)
   NAD + Mannitol → H+ + NADH + D-fructose  (cytoplasm)
   Genes: MAN2 [YNR073C]

800. ATP:D-fructose 6-phosphotransferase (r_4283)
   ATP + D-fructose → H+ + ADP + beta-D-Fructose 6-phosphate  (cytoplasm)
   Genes: NGK1 [YLR446W]

801. ATP:D-fructose-6-phosphate 2-phosphotransferase (r_4282)
   ATP + beta-D-Fructose 6-phosphate → H+ + ADP + beta-D-fructose 2,6-bisphosphate  (cytoplasm)
   Genes: YLR345W

802. Isomaltose 6-alpha-D-glucanohydrolase (r_4318_rvs)
   D-glucose + alpha-D-Glucose → H2O + Isomaltose  (cytoplasm)
   Genes: IMA2 [YOL157C]

803. Isomaltose 6-alpha-D-glucanohydrolase (r_4318_fwd)
   H2O + Isomaltose → D-glucose + alpha-D-Glucose  (cytoplasm)
   Genes: IMA2 [YOL157C]

804. Dextrin 6-alpha-D-glucanohydrolase (r_4319_rvs)
   2 D-glucose → 2 H2O + Dextrin  (cytoplasm)
   Genes: IMA2 [YOL157C]

805. Dextrin 6-alpha-D-glucanohydrolase (r_4319_fwd)
   2 H2O + Dextrin → 2 D-glucose  (cytoplasm)
   Genes: IMA2 [YOL157C]

806. beta-glucosidase (methyl-alpha-D-glucoside) (r_4390)
   H2O + methyl alpha-D-glucopyranoside ⇌ D-glucose + methanol  (cytoplasm)

807. ATP:alpha-D-glucose 6-phosphotransferase (r_4285)
   ATP + alpha-D-Glucose → H+ + ADP + alpha-D-Glucose 6-phosphate  (cytoplasm)
   Genes: NGK1 [YLR446W]

808. alpha-D-Glucose 6-phosphate ketol-isomerase (r_4288_fwd)
   alpha-D-Glucose 6-phosphate → beta-D-Glucose 6-phosphate  (cytoplasm)
   Genes: YMR099C

809. alpha-D-Glucose 6-phosphate ketol-isomerase (r_4288_rvs)
   beta-D-Glucose 6-phosphate → alpha-D-Glucose 6-phosphate  (cytoplasm)
   Genes: YMR099C

810. Oligo-1,6-glucosidase IMA2 (EC 3.2.1.10) (Alpha-glucosidase) (Isomaltase 2) (r_4338_rvs)
   2 alpha-D-Glucose → H2O + Starch  (cytoplasm)
   Genes: IMA2 [YOL157C]

811. Oligo-1,6-glucosidase IMA2 (EC 3.2.1.10) (Alpha-glucosidase) (Isomaltase 2) (r_4338_fwd)
   H2O + Starch → 2 alpha-D-Glucose  (cytoplasm)
   Genes: IMA2 [YOL157C]

812. stachyose synthase (r_4586)
   sucrose + stachyose → 2 raffinose  (cytoplasm)

813. N-Acetyle-Glucoseamine-transferase (r_4701)
   UDP-N-acetyl-alpha-D-glucosamine + 1-phosphatidyl-1D-myo-inositol (1-16:0, 2-18:1) → H+ + UDP + 6-(N-acetyl-alpha-D-glucosaminyl)-1-phosphatidyl-1D-myo-inositol  (cytoplasm)
   Genes: GPI1 [YGR216C] and GPI2 [YPL076W] and SPT14 [YPL175W] and GPI15 [YNL038W] and GPI19 [YDR437W] and ERI1 [YPL096C-A]

814. GPI-anchor assembly, step 2 (r_4702)
   H2O + 6-(N-acetyl-alpha-D-glucosaminyl)-1-phosphatidyl-1D-myo-inositol → H+ + acetate + 6-(alpha-D-glucosaminyl)-1-phosphatidyl-1D-myo-inositol  (cytoplasm)
   Genes: GPI12 [YMR281W]

815. transketolase 2 (r_1050_2_fwd)
   D-erythrose 4-phosphate + D-xylulose 5-phosphate → D-fructose 6-phosphate + glyceraldehyde 3-phosphate  (cytoplasm)
   Genes: TKL1 [YPR074C]

816. phosphofructokinase (s7p) (r_0887_1)
   ATP + sedoheptulose 7-phosphate → H+ + ADP + sedoheptulose 1,7-bisphosphate  (cytoplasm)
   Genes: PFK2 [YMR205C]

817. sedoheptulose bisphosphatase (r_2126)
   sedoheptulose 1,7-bisphosphate → phosphate + sedoheptulose 7-phosphate  (cytoplasm)
   Genes: SHB17 [YKR043C]

818. phosphofructokinase (s7p) (r_0887_2)
   ATP + sedoheptulose 7-phosphate → H+ + ADP + sedoheptulose 1,7-bisphosphate  (cytoplasm)
   Genes: PFK1 [YGR240C] and PFK2 [YMR205C]

819. aspartate kinase (r_0215)
   ATP + L-aspartate → ADP + 4-phospho-L-aspartate  (cytoplasm)
   Genes: HOM3 [YER052C]

820. aspartate-semialdehyde dehydrogenase (r_0219)
   H+ + NADPH + 4-phospho-L-aspartate → phosphate + NADP(+) + L-aspartate 4-semialdehyde  (cytoplasm)
   Genes: HOM2 [YDR158W]

821. homoserine dehydrogenase (NADH) (r_0546)
   H+ + NADH + L-aspartate 4-semialdehyde → NAD + L-homoserine  (cytoplasm)
   Genes: HOM6 [YJR139C]

822. homoserine kinase (r_0548)
   ATP + L-homoserine → H+ + ADP + O-phospho-L-homoserine  (cytoplasm)
   Genes: THR1 [YHR025W]

823. threonine synthase (r_1041)
   H2O + O-phospho-L-homoserine → phosphate + L-threonine  (cytoplasm)
   Genes: THR4 [YCR053W]

824. L-threonine deaminase (r_0692)
   L-threonine → ammonium + 2-oxobutanoate  (cytoplasm)
   Genes: CHA1 [YCL064C]

825. threonine aldolase (r_1040)
   L-threonine → acetaldehyde + L-glycine  (cytoplasm)
   Genes: GLY1 [YEL046C]

826. Cys-Gly metallodipeptidase DUG1 (EC 3.4.13.-) (Deficient in utilization of glutathione protein 1) (GSH degradosomal complex subunit DUG1) (r_4215_rvs)
   L-glycine + S-Substituted L-cysteine → H2O + R-S-Cysteinylglycine  (cytoplasm)
   Genes: DUG1 [YFR044C]

827. Cys-Gly metallodipeptidase DUG1 (EC 3.4.13.-) (Deficient in utilization of glutathione protein 1) (GSH degradosomal complex subunit DUG1) (r_4215_fwd)
   H2O + R-S-Cysteinylglycine → L-glycine + S-Substituted L-cysteine  (cytoplasm)
   Genes: DUG1 [YFR044C]

828. Thiamine thiazole synthase (Thiazole biosynthetic enzyme) (r_4252_fwd)
   NAD + L-glycine + Sulfur donor → 3 H2O + nicotinamide + ADP-5-ethyl-4-methylthiazole-2-carboxylate  (cytoplasm)
   Genes: THI4 [YGR144W]

829. nicotinamidase (r_0781)
   H2O + nicotinamide → ammonium + nicotinate  (cytoplasm)
   Genes: PNC1 [YGL037C]

830. nicotinamide N-methyltransferase (r_0782)
   S-adenosyl-L-methionine + nicotinamide → S-adenosyl-L-homocysteine + 1-methylnicotinamide  (cytoplasm)
   Genes: NNT1 [YLR285W]

831. S-adenosyl-L-methionine:carnosine N-methyltransferase (r_4312_rvs)
   H+ + S-adenosyl-L-homocysteine + anserine → S-adenosyl-L-methionine + carnosine  (cytoplasm)
   Genes: YNL092W

832. S-adenosyl-methionine delta-24-sterol-c-methyltransferase (r_0986)
   S-adenosyl-L-methionine + zymosterol → H+ + S-adenosyl-L-homocysteine + fecosterol  (cytoplasm)
   Genes: ERG6 [YML008C]

833. C-8 sterol isomerase (r_0243)
   fecosterol → episterol  (cytoplasm)
   Genes: ERG2 [YMR202W]

834. C-5 sterol desaturase (r_0242)
   H+ + NADPH + oxygen + episterol → 2 H2O + NADP(+) + ergosta-5,7,24(28)-trien-3beta-ol  (cytoplasm)
   Genes: ERG3 [YLR056W]

835. C-22 sterol desaturase (NADP) (r_0233)
   H+ + NADPH + oxygen + ergosta-5,7,24(28)-trien-3beta-ol → 2 H2O + NADP(+) + ergosta-5,7,22,24(28)-tetraen-3beta-ol  (cytoplasm)
   Genes: ERG5 [YMR015C]

836. trans-aconitate 3-methyltransferase (r_1046)
   S-adenosyl-L-methionine + trans-aconitate → S-adenosyl-L-homocysteine + (2E)-3-(methoxycarbonyl)pent-2-enedioic acid  (cytoplasm)
   Genes: TMT1 [YER175C]

837. uroporphyrinogen methyltransferase (r_1082)
   2 S-adenosyl-L-methionine + uroporphyrinogen III → H+ + 2 S-adenosyl-L-homocysteine + precorrin-2  (cytoplasm)
   Genes: MET1 [YKR069W]

838. sirohydrochlorin dehydrogenase (r_0998)
   NAD + precorrin-2 → H+ + NADH + sirohydrochlorin  (cytoplasm)
   Genes: MET8 [YBR213W]

839. sirohydrochlorin ferrochetalase (r_0999)
   sirohydrochlorin + iron(2+) → 3 H+ + siroheme  (cytoplasm)
   Genes: MET8 [YBR213W]

840. cholestenol delta-isomerase, lumped reaction (r_1682)
   oxygen + S-adenosyl-L-methionine + zymosterol → H+ + 2 H2O + S-adenosyl-L-homocysteine + ergosta-5,7,22,24(28)-tetraen-3beta-ol  (cytoplasm)

841. Cytochrome c lysine N-methyltransferase 1 (EC 2.1.1.59) (r_4192_fwd)
   S-adenosyl-L-methionine + [cytochrome c]-L-lysine → H+ + S-adenosyl-L-homocysteine + [cytochrome c]-N6-methyl-L-lysine  (cytoplasm)
   Genes: CTM1 [YHR109W]

842. S-Adenosyl-L-methionine:protein-C-terminal-S-farnesyl-L-cysteine O-methyltransferase (r_4233_fwd)
   S-adenosyl-L-methionine + Protein C-terminal S-farnesyl-L-cysteine → S-adenosyl-L-homocysteine + Protein C-terminal S-farnesyl-L-cysteine methyl ester  (cytoplasm)
   Genes: STE14 [YDR410C]

843. S-adenosyl-L-methionine:carnosine N-methyltransferase (r_4312_fwd)
   S-adenosyl-L-methionine + carnosine → H+ + S-adenosyl-L-homocysteine + anserine  (cytoplasm)
   Genes: YNL092W

844. Thiamine thiazole synthase (Thiazole biosynthetic enzyme) (r_4252_rvs)
   3 H2O + nicotinamide + ADP-5-ethyl-4-methylthiazole-2-carboxylate → NAD + L-glycine + Sulfur donor  (cytoplasm)
   Genes: THI4 [YGR144W]

845. threonyl-tRNA synthetase (r_1042)
   ATP + L-threonine + tRNA(Thr) → AMP + diphosphate + Thr-tRNA(Thr)  (cytoplasm)
   Genes: THS1 [YIL078W]

846. r_YAL060W_peptide_translation
   1534 H2O + 767 ATP + 767 GTP + 24 Ala-tRNA(Ala) + 8 Arg-tRNA(Arg) + 10 Asn-tRNA(Asn) + 22 Asp-tRNA(Asp) + 11 Cys-tRNA(Cys) + 10 Gln-tRNA(Gln) + 25 Glu-tRNA(Glu) + 36 Gly-tRNA(Gly) + 17 His-tRNA(His) + 28 Ile-tRNA(Ile) + 27 Leu-tRNA(Leu) + 31 Lys-tRNA(Lys) + 12 Met-tRNA(Met) + 14 Phe-tRNA(Phe) + 19 Pro-tRNA(Pro) + 26 Ser-tRNA(Ser) + 16 Thr-tRNA(Thr) + 5 Trp-tRNA(Trp) + 6 Tyr-tRNA(Tyr) + 36 Val-tRNA(Val) → 1534 H+ + 1534 phosphate + 767 ADP + 767 GDP + 24 tRNA(Ala) + 8 tRNA(Arg) + 10 tRNA(Asn) + 22 tRNA(Asp) + 11 tRNA(Cys) + 10 tRNA(Gln) + 25 tRNA(Glu) + 36 tRNA(Gly) + 17 tRNA(His) + 28 tRNA(Ile) + 27 tRNA(Leu) + 31 tRNA(Lys) + 12 tRNA(Met) + 14 tRNA(Phe) + 19 tRNA(Pro) + 26 tRNA(Ser) + 16 tRNA(Thr) + 5 tRNA(Trp) + 6 tRNA(Tyr) + 36 tRNA(Val) + YAL060W_peptide  (cytoplasm)

847. YAL060W folding into c (YAL060W_folding_c)
   YAL060W_peptide → YAL060W_folding  (cytoplasm)

848. r_0003_fwd_complex_formation
   YAL060W_folding → r_0003_fwd_complex  (cytoplasm)

849. r_0003_rvs_complex_formation
   YAL060W_folding → r_0003_rvs_complex  (cytoplasm)

850. YAL060W Misfolding (YAL060W_misfold_c)
   YAL060W_folding → YAL060W_misfolding  (cytoplasm)

851. YAL060W Misfolding (YAL060W_degradation_misfolding_c)
   YAL060W_misfolding → YAL060W_subunit  (cytoplasm)

852. r_YAL060W_subunit_degradation
   496 H2O + 496 ATP + YAL060W_subunit → 496 H+ + 496 phosphate + 25 L-glutamate + 12 L-methionine + 24 L-alanine + 10 L-glutamine + 496 ADP + 22 L-aspartate + 36 L-glycine + 8 L-arginine + 10 L-asparagine + 26 L-serine + 11 L-cysteine + 17 L-histidine + 28 L-isoleucine + 19 L-proline + 16 L-threonine + 5 L-tryptophan + 6 L-tyrosine + 27 L-leucine + 31 L-lysine + 14 L-phenylalanine + 36 L-valine  (cytoplasm)

853. ATP:L-arginine Nomega-phosphotransferase (r_4366)
   H+ + ADP + N(omega)-phospho-L-arginine ⇌ ATP + L-arginine  (cytoplasm)

854. seryl-tRNA synthetase (r_0995_2)
   ATP + L-serine + tRNA(Ser) → AMP + diphosphate + Ser-tRNA(Ser)  (cytoplasm)
   Genes: DIA4 [YHR011W]

855. r_YAL061W_peptide_translation
   1674 H2O + 837 ATP + 837 GTP + 36 Ala-tRNA(Ala) + 22 Arg-tRNA(Arg) + 17 Asn-tRNA(Asn) + 25 Asp-tRNA(Asp) + 14 Cys-tRNA(Cys) + 6 Gln-tRNA(Gln) + 34 Glu-tRNA(Glu) + 37 Gly-tRNA(Gly) + 18 His-tRNA(His) + 32 Ile-tRNA(Ile) + 32 Leu-tRNA(Leu) + 23 Lys-tRNA(Lys) + 11 Met-tRNA(Met) + 12 Phe-tRNA(Phe) + 18 Pro-tRNA(Pro) + 17 Ser-tRNA(Ser) + 21 Thr-tRNA(Thr) + 5 Trp-tRNA(Trp) + 12 Tyr-tRNA(Tyr) + 26 Val-tRNA(Val) → 1674 H+ + 1674 phosphate + 837 ADP + 837 GDP + 36 tRNA(Ala) + 22 tRNA(Arg) + 17 tRNA(Asn) + 25 tRNA(Asp) + 14 tRNA(Cys) + 6 tRNA(Gln) + 34 tRNA(Glu) + 37 tRNA(Gly) + 18 tRNA(His) + 32 tRNA(Ile) + 32 tRNA(Leu) + 23 tRNA(Lys) + 11 tRNA(Met) + 12 tRNA(Phe) + 18 tRNA(Pro) + 17 tRNA(Ser) + 21 tRNA(Thr) + 5 tRNA(Trp) + 12 tRNA(Tyr) + 26 tRNA(Val) + YAL061W_peptide  (cytoplasm)

856. YAL061W folding into c (YAL061W_folding_c)
   YAL061W_peptide → YAL061W_folding  (cytoplasm)

857. r_4153_fwd_complex_formation
   YAL061W_folding → r_4153_fwd_complex  (cytoplasm)

858. r_4153_rvs_complex_formation
   YAL061W_folding → r_4153_rvs_complex  (cytoplasm)

859. r_4154_fwd_complex_formation
   YAL061W_folding → r_4154_fwd_complex  (cytoplasm)

860. r_4154_rvs_complex_formation
   YAL061W_folding → r_4154_rvs_complex  (cytoplasm)

861. YAL061W Misfolding (YAL061W_misfold_c)
   YAL061W_folding → YAL061W_misfolding  (cytoplasm)

862. YAL061W Misfolding (YAL061W_degradation_misfolding_c)
   YAL061W_misfolding → YAL061W_subunit  (cytoplasm)

863. r_YAL061W_subunit_degradation
   542 H2O + 542 ATP + YAL061W_subunit → 542 H+ + 542 phosphate + 34 L-glutamate + 11 L-methionine + 36 L-alanine + 6 L-glutamine + 542 ADP + 25 L-aspartate + 37 L-glycine + 22 L-arginine + 17 L-asparagine + 17 L-serine + 14 L-cysteine + 18 L-histidine + 32 L-isoleucine + 18 L-proline + 21 L-threonine + 5 L-tryptophan + 12 L-tyrosine + 32 L-leucine + 23 L-lysine + 12 L-phenylalanine + 26 L-valine  (cytoplasm)

864. ATP:L-threonyl,bicarbonate adenylyltransferase (r_4247)
   ATP + bicarbonate + L-threonine → H2O + diphosphate + L-Threonylcarbamoyladenylate  (cytoplasm)
   Genes: SUA5 [YGL169W]

865. threonylcarbamoyladenylate synthase (r_4654)
   ATP + bicarbonate + L-threonine → H2O + diphosphate + TC-AMP  (cytoplasm)

866. L-tryptophan:oxygen 2,3-oxidoreductase (decyclizing) (r_0694)
   oxygen + L-tryptophan → N-formyl-L-kynurenine  (cytoplasm)
   Genes: BNA2 [YJR078W]

867. N-formyl-L-kynurenine amidohydrolase (r_0762)
   H2O + N-formyl-L-kynurenine → H+ + formate + L-kynurenine  (cytoplasm)
   Genes: BNA7 [YDR428C]

868. kynurenine 3-monooxygenase (r_0671)
   H+ + NADPH + oxygen + L-kynurenine → H2O + NADP(+) + 3-hydroxy-L-kynurenine  (cytoplasm)
   Genes: BNA4 [YBL098W]

869. 3-hydroxy-L-kynurenine hydrolase (r_0045)
   H2O + 3-hydroxy-L-kynurenine → 3-hydroxyanthranilate + L-alanine  (cytoplasm)
   Genes: BNA5 [YLR231C]

870. 3-hydroxyanthranilate 3,4-dioxygenase (r_0058)
   oxygen + 3-hydroxyanthranilate → H+ + 2-amino-3-carboxymuconate-6-semialdehyde  (cytoplasm)
   Genes: BNA1 [YJR025C]

871. spontaneous 2-amino-3-carboxymuconate-6-semialdehyde to quinolinate (r_2114)
   2-amino-3-carboxymuconate-6-semialdehyde → H2O + quinolinate  (cytoplasm)

872. tryptophanyl-tRNA synthetase (r_1057)
   ATP + L-tryptophan + tRNA(Trp) → AMP + diphosphate + Trp-tRNA(Trp)  (cytoplasm)
   Genes: WRS1 [YOL097C]

873. r_YAL062W_peptide_translation
   1834 H2O + 917 ATP + 917 GTP + 40 Ala-tRNA(Ala) + 16 Arg-tRNA(Arg) + 21 Asn-tRNA(Asn) + 21 Asp-tRNA(Asp) + 6 Cys-tRNA(Cys) + 18 Gln-tRNA(Gln) + 34 Glu-tRNA(Glu) + 46 Gly-tRNA(Gly) + 4 His-tRNA(His) + 30 Ile-tRNA(Ile) + 27 Leu-tRNA(Leu) + 31 Lys-tRNA(Lys) + 11 Met-tRNA(Met) + 21 Phe-tRNA(Phe) + 14 Pro-tRNA(Pro) + 37 Ser-tRNA(Ser) + 23 Thr-tRNA(Thr) + 6 Trp-tRNA(Trp) + 15 Tyr-tRNA(Tyr) + 37 Val-tRNA(Val) → 1834 H+ + 1834 phosphate + 917 ADP + 917 GDP + 40 tRNA(Ala) + 16 tRNA(Arg) + 21 tRNA(Asn) + 21 tRNA(Asp) + 6 tRNA(Cys) + 18 tRNA(Gln) + 34 tRNA(Glu) + 46 tRNA(Gly) + 4 tRNA(His) + 30 tRNA(Ile) + 27 tRNA(Leu) + 31 tRNA(Lys) + 11 tRNA(Met) + 21 tRNA(Phe) + 14 tRNA(Pro) + 37 tRNA(Ser) + 23 tRNA(Thr) + 6 tRNA(Trp) + 15 tRNA(Tyr) + 37 tRNA(Val) + YAL062W_peptide  (cytoplasm)

874. D-aminoacyl-tRNA deacylase (DTD) (EC 3.1.1.96) (D-tyrosyl-tRNA(Tyr) deacylase) (Gly-tRNA(Ala) deacylase) (EC 3.1.1.-) (r_4219_rvs)
   H+ + tRNA(Tyr) + D-tyrosine → H2O + D-tyrosyl-tRNA(Tyr)  (cytoplasm)
   Genes: DTD1 [YDL219W]

875. D-aminoacyl-tRNA deacylase (DTD) (EC 3.1.1.96) (D-tyrosyl-tRNA(Tyr) deacylase) (Gly-tRNA(Ala) deacylase) (EC 3.1.1.-) (r_4219_fwd)
   H2O + D-tyrosyl-tRNA(Tyr) → H+ + tRNA(Tyr) + D-tyrosine  (cytoplasm)
   Genes: DTD1 [YDL219W]

876. valyl-tRNA synthetase (r_1089)
   ATP + L-valine + tRNA(Val) → AMP + diphosphate + Val-tRNA(Val)  (cytoplasm)
   Genes: VAS1 [YGR094W]

877. r_YAR015W_peptide_translation
   1230 H2O + 615 ATP + 615 GTP + 19 Ala-tRNA(Ala) + 12 Arg-tRNA(Arg) + 9 Asn-tRNA(Asn) + 21 Asp-tRNA(Asp) + Cys-tRNA(Cys) + 9 Gln-tRNA(Gln) + 26 Glu-tRNA(Glu) + 19 Gly-tRNA(Gly) + 6 His-tRNA(His) + 22 Ile-tRNA(Ile) + 29 Leu-tRNA(Leu) + 29 Lys-tRNA(Lys) + 4 Met-tRNA(Met) + 11 Phe-tRNA(Phe) + 13 Pro-tRNA(Pro) + 20 Ser-tRNA(Ser) + 19 Thr-tRNA(Thr) + 5 Trp-tRNA(Trp) + 12 Tyr-tRNA(Tyr) + 21 Val-tRNA(Val) → 1230 H+ + 1230 phosphate + 615 ADP + 615 GDP + 19 tRNA(Ala) + 12 tRNA(Arg) + 9 tRNA(Asn) + 21 tRNA(Asp) + tRNA(Cys) + 9 tRNA(Gln) + 26 tRNA(Glu) + 19 tRNA(Gly) + 6 tRNA(His) + 22 tRNA(Ile) + 29 tRNA(Leu) + 29 tRNA(Lys) + 4 tRNA(Met) + 11 tRNA(Phe) + 13 tRNA(Pro) + 20 tRNA(Ser) + 19 tRNA(Thr) + 5 tRNA(Trp) + 12 tRNA(Tyr) + 21 tRNA(Val) + YAR015W_peptide  (cytoplasm)